76123.5 (emmamglass/Bacterial_Pathogens_GENRE_Database): genome-scale metabolic model of Hoylesella enoeca
File 76123.5.sbml in the GitHub repository emmamglass/Bacterial_Pathogens_GENRE_Database.

The model has 959 reactions, 1029 metabolites and 708 genes. Metabolites by compartment: cytosol 985, extracellular 44.
The model file names no subsystems; reactions are grouped by the subsystem or pathway that their identifiers have in BiGG, VMH, KEGG or MetaCyc, so a group may be only a fragment of its pathway.

Subsystems (reactions, genes):
- Reactions with no subsystem: 128, 128
- Purine metabolism: 73, 73
- Pyrimidine metabolism: 63, 67
- Fatty acid biosynthesis: 45, 22
- Exchange and demand reactions: 45, 0
- Transport: 40, 0
- Porphyrin and chlorophyll metabolism: 24, 25
- Cysteine and methionine metabolism: 20, 19
- Ubiquinone and other terpenoid-quinone biosynthesis: 20, 16
- Aminoacyl-tRNA biosynthesis: 19, 22
- Glycolysis / Gluconeogenesis: 19, 28
- Glycine, serine and threonine metabolism: 17, 21
- Phenylalanine, tyrosine and tryptophan biosynthesis: 17, 17
- Amino sugar and nucleotide sugar metabolism: 17, 28
- Lipopolysaccharide biosynthesis: 16, 19
- Folate biosynthesis: 15, 14
- Arginine and proline metabolism: 15, 12
- One carbon pool by folate: 15, 9
- Starch and sucrose metabolism: 13, 24
- Nicotinate and nicotinamide metabolism: 13, 17
- Valine, leucine and isoleucine degradation: 13, 5
- Fructose and mannose metabolism: 12, 21
- Terpenoid backbone biosynthesis: 12, 10
- Pentose phosphate pathway: 12, 13
- Alanine, aspartate and glutamate metabolism: 11, 12
- Galactose metabolism: 10, 14
- Riboflavin metabolism: 10, 10
- Drug metabolism - other enzymes: 9, 9
- Lysine biosynthesis: 9, 12
- Glycerophospholipid metabolism: 9, 8
- Chlorocyclohexane and chlorobenzene degradation: 9, 4
- Selenocompound metabolism: 9, 22
- Histidine metabolism: 9, 7
- Pantothenate and CoA biosynthesis: 9, 6
- Thiamine metabolism: 8, 11
- Peptidoglycan biosynthesis: 7, 12
- Nitrogen metabolism: 7, 12
- Phenylalanine metabolism: 7, 11
- Pyruvate metabolism: 7, 9
- Carotenoid biosynthesis: 7, 2
- Pentose and glucuronate interconversions: 5, 5
- Streptomycin biosynthesis: 5, 11
- Vitamin B6 metabolism: 5, 4
- Citrate cycle (TCA cycle): 5, 11
- Inositol phosphate metabolism: 5, 3
- Propanoate metabolism: 5, 5
- Fatty Acid Degradation: 5, 3
- Toluene degradation: 4, 4
- Lipoic acid metabolism: 4, 2
- Glyoxylate and dicarboxylate metabolism: 4, 8
- Chloroalkane and chloroalkene degradation: 4, 3
- Biotin metabolism: 3, 2
- Sphingolipid metabolism: 3, 9
- D-Alanine metabolism: 3, 4
- Biosynthesis of 12-, 14- and 16-membered macrolides: 3, 1
- beta-Alanine metabolism: 3, 3
- D-Glutamine and D-glutamate metabolism: 3, 3
- Methane metabolism: 3, 4
- Glycerolipid metabolism: 3, 7
- fatty acid beta-oxidation II (peroxisome): 3, 2
- Glutathione metabolism: 3, 6
- Fluorobenzoate degradation: 2, 3
- Aminobenzoate degradation: 2, 3
- Carbon fixation in photosynthetic organisms: 2, 3
- Taurine and hypotaurine metabolism: 2, 2
- Sulfur metabolism: 2, 2
- Tryptophan metabolism: 2, 3
- Cyanoamino acid metabolism: 2, 3
- Phenylpropanoid biosynthesis: 2, 4
- Arachidonic acid metabolism: 2, 2
- Tropane, piperidine and pyridine alkaloid biosynthesis: 2, 0
- phosphatidylcholine biosynthesis VI: 2, 0
- Caprolactam degradation: 1, 2
- Retinol metabolism: 1, 2
- lactose degradation II: 1, 6
- Zeatin biosynthesis: 1, 2
- Biosynthesis of unsaturated fatty acids: 1, 4
- Glycosphingolipid biosynthesis - ganglio series: 1, 6
- Polyketide sugar unit biosynthesis: 1, 1
- C5-Branched dibasic acid metabolism: 1, 2
- Kdo transfer to lipid IVA III (Chlamydia): 1, 2
- Rapoport-Luebering glycolytic shunt: 1, 1
- 1D-myo-inositol hexakisphosphate biosynthesis III (Spirodela polyrrhiza): 1, 1
- pyruvate fermentation to acetate and lactate I: 1, 1
- superpathway of cytosolic glycolysis (plants), pyruvate dehydrogenase and TCA cycle: 1, 1
- Ascorbate and aldarate metabolism: 1, 1
- N-Glycan biosynthesis: 1, 4
- enterobacterial common antigen biosynthesis: 1, 3
- superpathway of seleno-compound metabolism: 1, 1
- Styrene degradation: 1, 2
- molybdenum cofactor biosynthesis: 1, 2
- Polycyclic aromatic hydrocarbon degradation: 1, 1
- dTDP-3-acetamido-alpha-D-fucose biosynthesis: 1, 1
- Penicillin and cephalosporin biosynthesis: 1, 1
- Phosphonate and phosphinate metabolism: 1, 1
- beta-alanine biosynthesis II: 1, 2
- Tyrosine metabolism: 1, 1
- Biosynthesis of ansamycins: 1, 1
- superpathway of (Kdo)2-lipid A biosynthesis: 1, 1
- hydrogen sulfide biosynthesis II (mammalian): 1, 0
- Lysine degradation: 1, 0
- Steroid biosynthesis: 1, 0
- superpathway of L-arginine, putrescine, and 4-aminobutanoate degradation: 1, 0
- iron reduction and absorption: 1, 0
- lovastatin biosynthesis: 1, 0
- superpathway of chorismate metabolism: 1, 0
- glycolate degradation II: 1, 0
- nitrogen fixation I (ferredoxin): 1, 0

Biomass reaction Biomass Reaction: 0.4 Protein biosynthesis + 0.15 RNA transcription + 0.05 DNA replication + 0.05 Lipid + 0.2 Cofactor Pool + 20 H2O + 20 ATP => Biomass + 20 ADP + 20 Phosphate